AGORA2 Escherichia coli EC1735: Phenylalanine metabolism
Organism: Escherichia coli EC1735
33 reactions and 36 genes.

- 3-hydroxycinnamic acid + H+ + NADH + O2 -> 2,3-dihydroxicinnamic acid + H2O + NAD+ in the cytosol. 3-hydroxycinnamate hydroxylase (EC 1.14.13.-), encoded by BE10_RS22590.
- 2,3-dihydroxicinnamic acid + O2 -> H+ + 2-hydroxy-6-ketononatrienedioate in the cytosol. 2,3-dihydroxycinnamate 1,2-dioxygenase (EC 1.13.11.16), encoded by BE10_RS22585.
- H2O + 2-hydroxy-6-ketononatrienedioate -> Fumarate + H+ + 2-Oxopent-4-enoate in the cytosol. 2-hydroxy-6-ketononotrienedioate hydrolase (EC 3.7.1.14), encoded by BE10_RS22580.
- H2O + 2-Oxopent-4-enoate -> 4-Hydroxy-2-oxopentanoate in the cytosol. 2-oxopent-4-enoate hydratase (EC 4.2.1.80), encoded by BE10_RS22575 or WP_000160723.1.
- 4-Hydroxy-2-oxopentanoate -> Acetaldehyde + Pyruvate in the cytosol. 4-hydroxy-2-oxopentanoate aldolase (EC 4.1.3.39), encoded by (WP_001013525.1 or BE10_RS22565) or (WP_001013525.1 or BE10_RS22565).
- 3-(3-hydroxy-phenyl)propionate + H+ + NADH + O2 -> 3-(2,3-Dihydroxyphenyl)propanoate + H2O + NAD+ in the cytosol. 3-(3-hydroxy-phenyl)propionate hydroxylase (EC 1.14.13.-), encoded by BE10_RS22590.
- 3-(2,3-Dihydroxyphenyl)propanoate + O2 -> H+ + 2-Hydroxy-6-oxonona-2,4-diene-1,9-dioate in the cytosol. 2,3-dihydroxypheylpropionate 1,2-dioxygenase (EC 1.13.11.16), encoded by BE10_RS22585.
- H2O + 2-Hydroxy-6-oxonona-2,4-diene-1,9-dioate -> H+ + 2-Oxopent-4-enoate + Succinate in the cytosol. 2-hydroxy-6-ketonona-2,4-dienedioic acid hydrolase (EC 3.7.1.-), encoded by BE10_RS22580.
- D-Erythrose 4-phosphate + H2O + Phosphoenolpyruvate -> 2-Dehydro-3-deoxy-D-arabino-heptonate 7-phosphate + phosphate in the cytosol. 3-deoxy-D-arabino-heptulosonate 7-phosphate synthetase (EC 4.1.2.15), encoded by unknown gene and (BE10_RS14130 or BE10_RS09200 or BE10_RS20715) and unknown gene.
- 2-Dehydro-3-deoxy-D-arabino-heptonate 7-phosphate -> 3-Dehydroquinate + phosphate in the cytosol. 3-dehydroquinate synthase (EC 4.2.3.4), encoded by BE10_RS05640 or WP_000439863.1.
- 3-Dehydroquinate -> 3-Dehydroshikimate + H2O in the cytosol. 3-dehydroquinate dehydratase, irreversible (EC 4.2.1.10), encoded by BE10_RS14195.
- 3-Dehydroshikimate + H+ + NADPH <-> NADP+ + Shikimate in the cytosol. shikimate dehydrogenase (EC 1.1.1.25), encoded by BE10_RS06060 or BE10_RS14200 or WP_000451254.1 or WP_000383479.1.
- NAD+ + Shikimate <-> 3-Dehydroshikimate + H+ + NADH in the cytosol. shikimate:NAD+ 3-oxidoreductase, encoded by WP_000383479.1.
- ATP + Shikimate -> ADP + H+ + Shikimate 5-phosphate in the cytosol. shikimate kinase (EC 2.7.1.71), encoded by 1005537.3.4184_1.peg.
- Phosphoenolpyruvate + Shikimate 5-phosphate <-> 5-O-(1-Carboxyvinyl)-3-phosphoshikimate + phosphate in the cytosol. 3-phosphoshikimate 1-carboxyvinyltransferase (EC 2.5.1.19), encoded by 1005537.3.1115_6.peg.
- 5-O-(1-Carboxyvinyl)-3-phosphoshikimate -> chorismate + phosphate in the cytosol. chorismate synthase (EC 4.2.3.5), encoded by 1005537.3.3090.peg.
- chorismate -> Prephenate in the cytosol. chorismate mutase (EC 5.4.99.5), encoded by 1005537.3.3386_10_13.peg or 1005537.3.3387_10_23.peg.
- L-Arogenate + 2-Oxoglutarate <-> L-glutamate + Prephenate in the cytosol. L-arogenate aminotransferase, encoded by BE10_RS06990 or WP_001303670.1.
- 2-Oxoglutarate + L-phenylalanine <-> L-glutamate + keto-phenylpyruvate in the cytosol. Phenylalanine Transaminase (EC 2.6.1.1, 2.6.1.42, 2.6.1.5, 2.6.1.57, 2.6.1.58, 2.6.1.9), encoded by 1005537.3.1135_16_21.peg or 1005537.3.1135_16_21.peg or 1005537.3.2691_20.peg or 1005537.3.5007_16.peg.
- L-Arogenate + Oxaloacetate <-> L-aspartate + Prephenate in the cytosol. L-arogenate:2-oxoglutarate aminotransferase (EC 2.6.1.57), encoded by 1005537.3.1135_16_21.peg or 1005537.3.1135_16_21.peg or 1005537.3.2691_20.peg or 1005537.3.5007_16.peg.
- H+ + Prephenate -> CO2 + H2O + keto-phenylpyruvate in the cytosol. prephenate dehydratase (EC 4.2.1.51), encoded by 1005537.3.3386_10_13.peg.
- NADP+ + Quinate <-> 3-Dehydroquinate + H+ + NADPH in the cytosol. L-quinate:NADP+ 3-oxidoreductase, encoded by WP_000383479.1.
- NAD+ + Quinate <-> 3-Dehydroquinate + H+ + NADH in the cytosol. Quinate:NAD+ 5-oxidoreductase, encoded by WP_000383479.1.
- H+ + Melilotate + NADH + O2 -> 3-(2,3-Dihydroxyphenyl)propanoate + H2O + NAD+ in the cytosol. Melilotate 3-monooxygenase (EC 1.14.13.4), encoded by BE10_RS22590.
- ATP + CoA + phenylacetate -> AMP + phenylacetyl-CoA(4-) + Diphosphate in the cytosol. Phenylacetate Coenzyme A Ligase (EC 6.2.1.30), no gene assigned.
- H2O + O2 + phenylacetyl-CoA(4-) -> cis-dihydrodiol derivative of phenylacetyl-CoA in the cytosol. predicted multicomponent oxygenase/reductase subunit for phenylacetic acid degradation (EC 1.14.13.149), no gene assigned.
- CoA + cis-dihydrodiol derivative of phenylacetyl-CoA + H2O -> Acetyl-CoA + 3-hydroxyadipyl-CoA in the cytosol. Beta-ketoadipyl-CoA thiolase (EC 2.3.1.16), no gene assigned.
- H+ + L-phenylalanine -> CO2 + 2-phenylethanamine in the cytosol. L-Phenylalanine Carboxy-Lyase (EC 4.1.1.28, 4.1.1.53), encoded by WP_001005582.1 or BE10_RS02390.
- H+ + NADH + O2 + Phenylpropanoate -> cis-3-(3-carboxyethyl)-3,5-cyclohexadiene-1,2-diol + NAD+ in the cytosol. Phenylpropanoate Dioxygenase (EC 1.14.12.19), encoded by BE10_RS09475 or BE10_RS09470 or (BE10_RS0127210 and BE10_RS09460).
- cis-3-(3-carboxyethyl)-3,5-cyclohexadiene-1,2-diol + NAD+ -> 3-(2,3-Dihydroxyphenyl)propanoate + H+ + NADH in the cytosol. 2,3-dihydroxyphenylpropionate dehydrogenase (EC 1.3.1.87), encoded by BE10_RS09465.
- L-phenylalanine <-> trans-Cinnamate + Ammonium in the cytosol. L-Phenylalanine ammonia-lyase, encoded by BE10_RS29310 or WP_001301840.1.
- trans-Cinnamate + H+ + NADH + O2 -> cis-3-(3-carboxyethenyl)-3,5-cyclohexadiene-1,2-diol + NAD+ in the cytosol. Cinnamate dioxygenase (EC 1.14.12.19, 1.14.12.-), encoded by BE10_RS09475 or BE10_RS09470.
- cis-3-(3-carboxyethenyl)-3,5-cyclohexadiene-1,2-diol + NAD+ -> 2,3-dihydroxicinnamic acid + H+ + NADH in the cytosol. 2,3-dihydroxycinnamate dehydrogenase (EC 1.3.1.87), encoded by BE10_RS09465.